One subsystem of EMBL GEMs Variovorax paradoxus 110B, a genome-scale metabolic model of Variovorax paradoxus 110B: 24 reactions and 2 genes.
The model file names no subsystems; reactions are grouped by the subsystem or pathway that their identifiers have in BiGG, VMH, KEGG or MetaCyc, so a group may be only a fragment of its pathway.

reaction | equation | compartment | EC | gene rule | PMID
3 Hydroxyacyl ACPCoA Transacylase | (R)-3-Hydroxydecanoyl-[acyl-carrier protein] + CoA <=> Acyl carrier protein + (R)-Hydroxydecanoyl-CoA | cytosol | - | - | -
3 Hydroxyacyl ACPCoA Transacylase | (R)-3-Hydroxydodecanoyl-[acyl-carrier protein] + CoA <=> Acyl carrier protein + (R)-3-Hydroxydodecanoyl-CoA | cytosol | - | - | -
3 Hydroxyacyl ACPCoA Transacylase | (R)-3-Hydroxytetradecanoyl-[acyl-carrier protein] + CoA <=> Acyl carrier protein + (R)-3-hydroxytetradecanoyl-coa | cytosol | - | - | -
3 Hydroxyacyl ACPCoA Transacylase | (R)-3-Hydroxyhexanoyl-[acyl-carrier protein] + CoA <=> Acyl carrier protein + (R)-Hydroxyhexanoyl-CoA | cytosol | - | - | -
3 Hydroxyacyl ACPCoA Transacylase | (R)-3-Hydroxyoctanoyl-[acyl-carrier protein] + CoA <=> Acyl carrier protein + (R)-Hydroxyoctanoyl-CoA | cytosol | - | - | -
PHAPC80 | (R)-Hydroxyoctanoyl-CoA + Medium-chain length Polyhydroxyalkanoate growing. => CoA + C8:0-Medium-chain length Polyhydroxyalkanoate. | cytosol | - | WP_019653266.1 | -
DPHAPC80 | CoA + C8:0-Medium-chain length Polyhydroxyalkanoate. => (R)-Hydroxyoctanoyl-CoA + Medium-chain length Polyhydroxyalkanoate growing. | cytosol | - | - | -
3R  3 Hydroxyacyl CoANADP oxidoreductase | 3-Oxooctanoyl-CoA + H+ + NADPH <=> NADP+ + (R)-Hydroxyoctanoyl-CoA | cytosol | 1.1.1.36 | WP_019654121.1 | -
PHAPC100 | (R)-Hydroxydecanoyl-CoA + Medium-chain length Polyhydroxyalkanoate growing. => CoA + C10:0-Medium-chain length Polyhydroxyalkanoate. | cytosol | - | WP_019653266.1 | -
DPHAPC100 | CoA + C10:0-Medium-chain length Polyhydroxyalkanoate. => (R)-Hydroxydecanoyl-CoA + Medium-chain length Polyhydroxyalkanoate growing. | cytosol | - | - | -
3R  3 Hydroxyacyl CoANADP oxidoreductase | 3-Oxodecanoyl-CoA + H+ + NADPH <=> NADP+ + (R)-Hydroxydecanoyl-CoA | cytosol | 1.1.1.36 | WP_019654121.1 | -
PHAPC120 | (R)-3-Hydroxydodecanoyl-CoA + Medium-chain length Polyhydroxyalkanoate growing. => CoA + C12:0-Medium-chain length Polyhydroxyalkanoate. | cytosol | - | WP_019653266.1 | -
DPHAPC120 | CoA + C12:0-Medium-chain length Polyhydroxyalkanoate. => (R)-3-Hydroxydodecanoyl-CoA + Medium-chain length Polyhydroxyalkanoate growing. | cytosol | - | - | -
R  Hydroxyacyl CoANADP oxidoreductase | 3-Oxododecanoyl-CoA + H+ + NADPH <=> NADP+ + (R)-3-Hydroxydodecanoyl-CoA | cytosol | - | WP_019654121.1 | -
PHAPC121 | (R)-Hydroxydodecanoyl-5-en-CoA + Medium-chain length Polyhydroxyalkanoate growing. => CoA + C12:1-Medium-chain length Polyhydroxyalkanoate. | cytosol | - | WP_019653266.1 | -
DPHAPC121 | CoA + C12:1-Medium-chain length Polyhydroxyalkanoate. => (R)-Hydroxydodecanoyl-5-en-CoA + Medium-chain length Polyhydroxyalkanoate growing. | cytosol | - | - | -
PHAPC140 | (R)-3-hydroxytetradecanoyl-coa + Medium-chain length Polyhydroxyalkanoate growing. => CoA + C14:0-Medium-chain length Polyhydroxyalkanoate. | cytosol | - | WP_019653266.1 | -
DPHAPC140 | CoA + C14:0-Medium-chain length Polyhydroxyalkanoate. => (R)-3-hydroxytetradecanoyl-coa + Medium-chain length Polyhydroxyalkanoate growing. | cytosol | - | - | -
3R  3 Hydroxyacyl CoANADP oxidoreductase | 3-Oxotetradecanoyl-CoA + H+ + NADPH <=> NADP+ + (R)-3-hydroxytetradecanoyl-coa | cytosol | 1.1.1.36 | WP_019654121.1 | -
PHAPC141 | (R)-3-hydroxy-cis-myristol-7-eoyl-CoA + Medium-chain length Polyhydroxyalkanoate growing. => CoA + C14:1-Medium-chain length Polyhydroxyalkanoate. | cytosol | - | WP_019653266.1 | -
DPHAPC141 | CoA + C14:1-Medium-chain length Polyhydroxyalkanoate. => (R)-3-hydroxy-cis-myristol-7-eoyl-CoA + Medium-chain length Polyhydroxyalkanoate growing. | cytosol | - | - | -
PHAPC60 | (R)-Hydroxyhexanoyl-CoA + Medium-chain length Polyhydroxyalkanoate growing. => CoA + C6:0-Medium-chain length Polyhydroxyalkanoate | cytosol | - | WP_019653266.1 | -
DPHAPC60 | CoA + C6:0-Medium-chain length Polyhydroxyalkanoate => (R)-Hydroxyhexanoyl-CoA + Medium-chain length Polyhydroxyalkanoate growing. | cytosol | - | - | -
3R  3 Hydroxyacyl CoANADP oxidoreductase | 3-Oxohexanoyl-CoA + H+ + NADPH <=> NADP+ + (R)-Hydroxyhexanoyl-CoA | cytosol | 1.1.1.36 | WP_019654121.1 | -

Genes: WP_019653266.1, WP_019654121.1

Subsystem: PHAs Metabolism